Nicotinate and nicotinamide metabolism in Saccharomyces cerevisiae S288C
Subsystem of GECKO model of The Consensus Genome-Scale Metabolic Model of Yeast (SchubertP/DeleteriousGenes), a genome-scale metabolic model of Saccharomyces cerevisiae S288C. It holds 37 reactions and 21 genes.

1. NAD diphosphatase (NADDPp), EC 3.6.1.22
   H2O + NAD + 3.55168 NAD-capped RNA hydrolase NPY1 => AMP + 2 H+ + NMN  (peroxisome)
   Genes: NPY1 [YGL067W]

2. NAPRtase (NAPRTm), EC 6.3.4.21
   ATP [mitochondrion] + H2O [mitochondrion] + nicotinate [mitochondrion] + PRPP [mitochondrion] + 5.98865 Nicotinate phosphoribosyltransferase [cytoplasm] => ADP [mitochondrion] + diphosphate [mitochondrion] + nicotinic acid D-ribonucleotide [mitochondrion] + phosphate [mitochondrion]
   Genes: NPT1 [YOR209C]

3. nicotinate-nucleotide diphosphorylase (carboxylating) (NNDPR), EC 2.4.2.19
   2 H+ + PRPP + quinolinate + 3.88081 Nicotinate-nucleotide pyrophosphorylase => CO2 + diphosphate + nicotinic acid D-ribonucleotide  (cytoplasm)
   Genes: BNA6 [YFR047C]

4. nicotinate-nucleotide adenylyltransferase (iso1) (NNATr_iso1), EC 2.7.7.1, 2.7.7.18
   ATP [cytoplasm] + H+ [cytoplasm] + nicotinic acid D-ribonucleotide [cytoplasm] + 2.12253 Nicotinamide/nicotinic acid mononucleotide adenylyltransferase 2 [nucleus] => deamido-NAD(+) [cytoplasm] + diphosphate [cytoplasm]
   Genes: NMA2 [YGR010W]
   Evidence: PMID 15078171

5. NAD synthase (NADS2), EC 6.3.5.1
   ATP + deamido-NAD(+) + H2O + L-glutamine + 1.56264 Glutamine-dependent NAD(+) synthetase => AMP + diphosphate + H+ + L-glutamate + NAD  (cytoplasm)
   Genes: QNS1 [YHR074W]
   Evidence: PMID 12771147

6. nicotinate-nucleotide adenylyltransferase (iso2) (NNATr_iso2), EC 2.7.7.1, 2.7.7.18
   ATP + H+ + nicotinic acid D-ribonucleotide + 2.23261 Nicotinamide/nicotinic acid mononucleotide adenylyltransferase 1 => deamido-NAD(+) + diphosphate  (cytoplasm)
   Genes: NMA1 [YLR328W]
   Evidence: PMID 15078171

7. nicotinate-nucleotide diphosphorylase (carboxylating) (NNDPRm), EC 2.4.2.19
   2 H+ [mitochondrion] + PRPP [mitochondrion] + quinolinate [mitochondrion] + 3.88081 Nicotinate-nucleotide pyrophosphorylase [cytoplasm] => CO2 [mitochondrion] + diphosphate [mitochondrion] + nicotinic acid D-ribonucleotide [mitochondrion]
   Genes: BNA6 [YFR047C]

8. purine-nucleoside phosphorylase (PNP), EC 2.4.2.1, 2.4.2.28, 3.2.2.3
   nicotinamide riboside + phosphate + 1.1793 Purine nucleoside phosphorylase => alpha-D-ribose 1-phosphate(2-) + H+ + nicotinamide  (cytoplasm)
   Genes: PNP1 [YLR209C]
   Evidence: PMID 17482543

9. nicotinamidase (NNAM), EC 3.5.1.19
   H2O + nicotinamide + 0.250769 Nicotinamidase => ammonium + nicotinate  (cytoplasm)
   Genes: PNC1 [YGL037C]

10. NAPRtase (NAPRT), EC 6.3.4.21
   ATP + H2O + nicotinate + PRPP + 5.98865 Nicotinate phosphoribosyltransferase => ADP + diphosphate + nicotinic acid D-ribonucleotide + phosphate  (cytoplasm)
   Genes: NPT1 [YOR209C]

11. nicotinamide N-methyltransferase (NNMT), EC 2.1.1.-
   nicotinamide + S-adenosyl-L-methionine + 30.2959 Protein N-terminal and lysine N-methyltransferase EFM7 => 1-methylnicotinamide + S-adenosyl-L-homocysteine  (cytoplasm)
   Genes: NNT1 [YLR285W]
   Evidence: PMID 12736687

12. ribosylnicotinamide kinase (RNMK), EC 2.7.1.173, 2.7.1.22
   ATP + nicotinamide riboside + 1.42673 Nicotinamide riboside kinase => ADP + H+ + NMN  (cytoplasm)
   Genes: NRK1 [YNL129W]
   Evidence: PMID 15137942

13. nicotinamide-nucleotide adenylyltransferase (iso1) (NMNAT_iso1), EC 2.7.7.1, 2.7.7.18
   ATP + H+ + NMN + 4.33382 Nicotinamide mononucleotide adenylyltransferase => diphosphate + NAD  (cytoplasm)
   Genes: POF1 [YCL047C]
   Evidence: PMID 15078171

14. nicotinamide-nucleotide adenylyltransferase (iso2) (NMNAT_iso2), EC 2.7.7.1, 2.7.7.18
   ATP + H+ + NMN + 5.86061 Nicotinamide/nicotinic acid mononucleotide adenylyltransferase 1 => diphosphate + NAD  (cytoplasm)
   Genes: NMA1 [YLR328W]
   Evidence: PMID 15078171

15. NAD kinase (iso1) (NADK_iso1), EC 2.7.1.23, 2.7.1.86
   ATP + NAD + 0.662205 ATP-NADH kinase YEF1 => ADP + H+ + NADP(+)  (cytoplasm)
   Genes: YEF1 [YEL041W]
   Evidence: PMID 15978040

16. NAD kinase (iso2) (NADK_iso2), EC 2.7.1.23, 2.7.1.86
   ATP + NAD + 0.700538 NAD(+) kinase => ADP + H+ + NADP(+)  (cytoplasm)
   Genes: UTR1 [YJR049C]
   Evidence: PMID 15978040

17. NAD kinase (iso1) (NADKm_iso1), EC 2.7.1.23, 2.7.1.86
   ATP [mitochondrion] + NAD [mitochondrion] + 0.662205 ATP-NADH kinase YEF1 [cytoplasm] => ADP [mitochondrion] + H+ [mitochondrion] + NADP(+) [mitochondrion]
   Genes: YEF1 [YEL041W]
   Evidence: PMID 15978040

18. NAD kinase (iso2) (NADKm_iso2), EC 2.7.1.23, 2.7.1.86
   ATP [mitochondrion] + NAD [mitochondrion] + 0.700538 NAD(+) kinase [cytoplasm] => ADP [mitochondrion] + H+ [mitochondrion] + NADP(+) [mitochondrion]
   Genes: UTR1 [YJR049C]
   Evidence: PMID 15978040

19. NAD kinase (iso3) (NADKm_iso3), EC 2.7.1.23, 2.7.1.86
   ATP + NAD + 0.760668 NADH kinase POS5, mitochondrial => ADP + H+ + NADP(+)  (mitochondrion)
   Genes: POS5 [YPL188W]
   Evidence: PMID 15978040

20. nicotinamide-nucleotide adenylyltransferase (iso1) (NMNATn_iso1), EC 2.7.7.1, 2.7.7.18
   ATP + H+ + NMN + 5.59204 Nicotinamide/nicotinic acid mononucleotide adenylyltransferase 2 => diphosphate + NAD  (nucleus)
   Genes: NMA2 [YGR010W]
   Evidence: PMID 15078171

21. nicotinamide-nucleotide adenylyltransferase (iso2) (NMNATn_iso2), EC 2.7.7.1, 2.7.7.18
   ATP [nucleus] + H+ [nucleus] + NMN [nucleus] + 5.86061 Nicotinamide/nicotinic acid mononucleotide adenylyltransferase 1 [cytoplasm] => diphosphate [nucleus] + NAD [nucleus]
   Genes: NMA1 [YLR328W]
   Evidence: PMID 15078171

22. 5'-nucleotidase (UMP) (iso1) (NTD2_iso1), EC 3.1.3.-
   H2O + UMP + 0.444595 Phosphate metabolism protein 8 => phosphate + uridine  (cytoplasm)
   Genes: PHM8 [YER037W]
   Evidence: PMID 11934891, 23670538

23. 5'-nucleotidase (UMP) (iso2) (NTD2_iso2), EC 3.1.3.-
   H2O + UMP + 0.70408 Suppressor of disruption of TFIIS => phosphate + uridine  (cytoplasm)
   Genes: SDT1 [YGL224C]
   Evidence: PMID 11934891, 23670538

24. 5'-nucleotidase (CMP) (iso1) (NTD4_iso1), EC 3.1.3.-
   CMP + H2O + 0.444595 Phosphate metabolism protein 8 => cytidine + phosphate  (cytoplasm)
   Genes: PHM8 [YER037W]
   Evidence: PMID 11934891, 23670538

25. 5'-nucleotidase (CMP) (iso2) (NTD4_iso2), EC 3.1.3.-
   CMP + H2O + 0.70408 Suppressor of disruption of TFIIS => cytidine + phosphate  (cytoplasm)
   Genes: SDT1 [YGL224C]
   Evidence: PMID 11934891, 23670538

26. NAD nucleosidase nuclear (iso1) (r_0767_iso1), EC 3.5.1.-
   H2O + NAD + 8.59347 NAD-dependent histone deacetylase SIR2 => ADP-ribose + H+ + nicotinamide  (nucleus)
   Genes: SIR2 [YDL042C]
   Evidence: PMID 17482543

27. NAD nucleosidase nuclear (iso2) (r_0767_iso2), EC 3.5.1.-
   H2O + NAD + 10.0159 NAD-dependent histone deacetylase HST4 => ADP-ribose + H+ + nicotinamide  (nucleus)
   Genes: HST4 [YDR191W]
   Evidence: PMID 17482543

28. NAD nucleosidase nuclear (iso3) (r_0767_iso3), EC 3.5.1.-
   H2O + NAD + 33.9655 NAD-dependent protein deacetylase HST1 => ADP-ribose + H+ + nicotinamide  (nucleus)
   Genes: HST1 [YOL068C]
   Evidence: PMID 17482543

29. NAD nucleosidase nuclear (iso4) (r_0767_iso4), EC 3.5.1.-
   H2O + NAD + 8.17858 NAD-dependent histone deacetylase HST3 => ADP-ribose + H+ + nicotinamide  (nucleus)
   Genes: HST3 [YOR025W]
   Evidence: PMID 17482543

30. NAD nucleosidase nuclear (iso5) (r_0767_iso5), EC 3.5.1.-
   H2O + NAD + 8.53399 NAD-dependent protein deacetylase HST2 => ADP-ribose + H+ + nicotinamide  (nucleus)
   Genes: HST2 [YPL015C]
   Evidence: PMID 17482543

31. NADH kinase (iso1) (r_0771_iso1), EC 2.7.1.23, 2.7.1.86
   ATP + NADH + 0.662205 ATP-NADH kinase YEF1 => ADP + H+ + NADPH  (cytoplasm)
   Genes: YEF1 [YEL041W]
   Evidence: PMID 15978040

32. NADH kinase (iso2) (r_0771_iso2), EC 2.7.1.23, 2.7.1.86
   ATP + NADH + 0.700538 NAD(+) kinase => ADP + H+ + NADPH  (cytoplasm)
   Genes: UTR1 [YJR049C]
   Evidence: PMID 15978040

33. NADH kinase mitochondrial (iso1) (r_0772_iso1), EC 2.7.1.23, 2.7.1.86
   ATP [mitochondrion] + NADH [mitochondrion] + 0.662205 ATP-NADH kinase YEF1 [cytoplasm] => ADP [mitochondrion] + H+ [mitochondrion] + NADPH [mitochondrion]
   Genes: YEF1 [YEL041W]
   Evidence: PMID 15978040

34. NADH kinase mitochondrial (iso2) (r_0772_iso2), EC 2.7.1.23, 2.7.1.86
   ATP [mitochondrion] + NADH [mitochondrion] + 0.700538 NAD(+) kinase [cytoplasm] => ADP [mitochondrion] + H+ [mitochondrion] + NADPH [mitochondrion]
   Genes: UTR1 [YJR049C]
   Evidence: PMID 15978040

35. NADH kinase mitochondrial (iso3) (r_0772_iso3), EC 2.7.1.23, 2.7.1.86
   ATP + NADH + 0.760668 NADH kinase POS5, mitochondrial => ADP + H+ + NADPH  (mitochondrion)
   Genes: POS5 [YPL188W]
   Evidence: PMID 15978040

36. NAD synthase (r_0769), EC 6.3.5.1
   ATP [nucleus] + deamido-NAD(+) [nucleus] + H2O [nucleus] + L-glutamine [nucleus] + 1.56264 Glutamine-dependent NAD(+) synthetase [cytoplasm] => AMP [nucleus] + diphosphate [nucleus] + H+ [nucleus] + L-glutamate [nucleus] + NAD [nucleus]
   Genes: QNS1 [YHR074W]
   Evidence: PMID 12771147

37. NAD synthase (rev) (r_0769_REV), EC 6.3.5.1
   AMP [nucleus] + diphosphate [nucleus] + H+ [nucleus] + L-glutamate [nucleus] + NAD [nucleus] + 1.56264 Glutamine-dependent NAD(+) synthetase [cytoplasm] => ATP [nucleus] + deamido-NAD(+) [nucleus] + H2O [nucleus] + L-glutamine [nucleus]
   Genes: QNS1 [YHR074W]
   Evidence: PMID 12771147

Genes: NPY1, QNS1, NPT1, PNC1, BNA6, NNT1, PNP1, NRK1, YEF1, UTR1, POS5, POF1, NMA1, NMA2, PHM8, SDT1, SIR2, HST4, HST1, HST3, HST2